SRR9220433.asm1 (Gibbons-Lab/2021_microbiome_course_data): Fatty Acid Metabolism
Organism: an organism or community that the file does not name
141 reactions and 14 genes.
The model file names no subsystems; reactions are grouped by the subsystem or pathway that their identifiers have in BiGG, VMH, KEGG or MetaCyc, so a group may be only a fragment of its pathway.

reaction | equation | compartment | EC | gene rule | PMID
3R 3 Hydroxypentanoyl CoA reductase | 3-Hydroxypentoyl-CoA + NADP+ → 3 Oxopentanoyl CoA + H+ + NADPH | cytosol | - | k141_73_5 | -
3 Oxopentanoyl CoA thiolase | 3 Oxopentanoyl CoA + CoA → Acetyl-CoA + Propanoyl-CoA | cytosol | - | k141_73_6 | -
Fatty acid synthase  n C80   lumped reaction | Acetyl-CoA + 8 H+ + 3 Malonyl CoA + 6 NADPH → 3 CO2 + 4 CoA + 2 H2O + 6 NADP+ + Octanoate (n-C8:0) | cytosol | 2.3.1.85 | k141_112_151 | -
Fatty acid synthase  n C100 | 3 H+ + Malonyl CoA + 2 NADPH + Octanoate (n-C8:0) → CO2 + CoA + Decanoate (n-C10:0) + H2O + 2 NADP+ | cytosol | 2.3.1.85 | k141_112_151 | -
Fatty acid synthase  n C120 | Decanoate (n-C10:0) + 3 H+ + Malonyl CoA + 2 NADPH → CO2 + CoA + Dodecanoate (n-C12:0) + H2O + 2 NADP+ | cytosol | 2.3.1.85 | k141_112_151 | -
Fatty acid synthase  n C140 | Dodecanoate (n-C12:0) + 3 H+ + Malonyl CoA + 2 NADPH → CO2 + CoA + H2O + 2 NADP+ + Tetradecanoate (n-C14:0) | cytosol | 2.3.1.85 | k141_112_151 or k141_74_65 | -
Fatty acid oxidation (tetradecanoate) | ATP + 7 CoA + 6 FAD + 6 H2O + 6 NAD+ + Tetradecanoate (n-C14:0) → 7 Acetyl-CoA + AMP + 6 FADH2 + 6 H+ + 6 NADH + Diphosphate | cytosol | - | k141_112_90 and k141_66_144 | -
Fatty acid synthase  n C160 | 3 H+ + Malonyl CoA + 2 NADPH + Tetradecanoate (n-C14:0) → CO2 + CoA + H2O + Hexadecanoate (n-C16:0) + 2 NADP+ | cytosol | 2.3.1.85 | k141_112_151 | -
Fatty acid oxidation (n-C16:0) | ATP + 8 CoA + 7 FAD + 7 H2O + Hexadecanoate (n-C16:0) + 7 NAD+ → 8 Acetyl-CoA + AMP + 7 FADH2 + 7 H+ + 7 NADH + Diphosphate | cytosol | - | k141_112_90 and k141_66_144 | -
Fatty acid synthase  n C180 | 3 H+ + Hexadecanoate (n-C16:0) + Malonyl CoA + 2 NADPH → CO2 + CoA + H2O + 2 NADP+ + Octadecanoate (n-C18:0) | cytosol | 2.3.1.85 | k141_112_151 | -
Fatty acid oxidation (octadecanoate) | ATP + 9 CoA + 8 FAD + 8 H2O + 8 NAD+ + Octadecanoate (n-C18:0) → 9 Acetyl-CoA + AMP + 8 FADH2 + 8 H+ + 8 NADH + Diphosphate | cytosol | - | k141_112_90 and k141_66_144 | -
Fatty acid synthase  n C181 | 4 H+ + Hexadecanoate (n-C16:0) + Malonyl CoA + 3 NADPH + O2 → CO2 + CoA + 3 H2O + 3 NADP+ + Octadecenoate (n-C18:1) | cytosol | - | k141_112_151 | -
FAO10 | ATP + 9 CoA + 7 FAD + 8 H2O + 8 NAD+ + Octadecenoate (n-C18:1) → 9 Acetyl-CoA + AMP + 7 FADH2 + 8 H+ + 8 NADH + Diphosphate | cytosol | - | k141_112_90 and k141_66_144 | -
Fatty acid synthase  n C161 | 4 H+ + Malonyl CoA + 3 NADPH + O2 + Tetradecanoate (n-C14:0) → CO2 + CoA + 3 H2O + Hexadecenoate (n-C16:1) + 3 NADP+ | cytosol | - | k141_112_151 | -
FAO11 | ATP + 8 CoA + 6 FAD + 7 H2O + Hexadecenoate (n-C16:1) + 7 NAD+ → 8 Acetyl-CoA + AMP + 6 FADH2 + 7 H+ + 7 NADH + Diphosphate | cytosol | - | k141_112_90 and k141_66_144 | -
Long-Chain-Fatty-Acid Coenzyme A Ligase | ATP + CoA + Dodecanoate (n-C12:0) → AMP + Dodecanoyl-CoA (n-C12:0CoA) + Diphosphate | cytosol | - | k141_112_109 or k141_32_43 or k141_42_167 | -
Acyl CoA dehydrogenase  acyl CoA dehydrogenase  oleicyl CoA   C181d9 | FAD + Octadecenoyl-CoA (n-C18:1CoA) ⇌ FADH2 + Trans cis octadeca 2 9 dienoyl CoA | cytosol | - | k141_63_32 | -
3 hydroxyacyl CoA dehydratase  3 hydroxy  9Z  octadecenyl CoA | S 3 hydroxy 9Z octadecenyl CoA ⇌ H2O + Trans cis octadeca 2 9 dienoyl CoA | cytosol | - | k141_45_63 or k141_73_5 | -
3 hydroxyacyl CoA dehydratase  3 hydroxy  11Z  octadecenyl CoA | 3 hydroxy 11Z octadecenyl CoA ⇌ H2O + Trans cis octadeca 2 11 dienoyl CoA | cytosol | - | k141_45_63 or k141_73_5 | -
Acyl CoA dehydrogenase  vaccenyl CoA | FAD + Vaccenyl coenzyme A ⇌ FADH2 + Trans cis octadeca 2 11 dienoyl CoA | cytosol | - | k141_63_32 | -
3 hydroxyacyl CoA dehydratase  3 hydroxy  9Z  hexadecenyl CoA | S 3 hydroxy 9Z hexadecenyl CoA ⇌ H2O + (E)-hexadec-2-enoyl-CoA | cytosol | - | k141_45_63 or k141_73_5 | -
Acyl CoA dehydrogenase  cis hexadec 9 enoyl CoA | FAD + Hexadecenoyl-CoA (n-C16:1CoA) ⇌ FADH2 + (E)-hexadec-2-enoyl-CoA | cytosol | - | k141_63_32 | -
3 hydroxyacyl CoA dehydratase  3 hydroxy  7Z  tetradecenyl CoA | S 3 hydroxy 7Z tetradecenyl CoA ⇌ H2O + Trans cis tetradeca 2 7 dienoyl CoA | cytosol | - | k141_45_63 or k141_73_5 | -
Acyl CoA dehydrogenase  cis tetradec 7 enoyl CoA | FAD + Tetradecenoyl-CoA (n-C14:1CoA) ⇌ FADH2 + Trans cis tetradeca 2 7 dienoyl CoA | cytosol | - | k141_63_32 | -
3 hydroxyacyl CoA dehydratase  3 hydroxy  5Z  dodedecenyl CoA | S 3 hydroxy 5Z dodedecenyl CoA ⇌ Trans cis dodedeca 2 5 dienoyl CoA + H2O | cytosol | - | k141_45_63 or k141_73_5 | -
Acyl CoA dehydrogenase  cis dodedec 5 enoyl CoA  C121d5 | Cis dodedec 5 enoyl CoA + FAD + H+ ⇌ Trans cis dodedeca 2 5 dienoyl CoA + FADH2 | cytosol | - | k141_63_32 | -
3 hydroxyacyl CoA dehydratase  3 hydroxy  7Z  hexadecenyl CoA | S 3 hydroxy 7Z hexadecenyl CoA ⇌ H2O + Trans cis hexadeca 2 7 dienoyl CoA | cytosol | - | k141_45_63 or k141_73_5 | -
Acyl CoA dehydrogenase  cis hexadec 7 enoyl CoA | FAD + Cis hexadec 7 enoyl CoA ⇌ FADH2 + Trans cis hexadeca 2 7 dienoyl CoA | cytosol | - | k141_63_32 | -
3 hydroxyacyl CoA dehydratase  3 hydroxy  5Z  tetradecenyl CoA | 3-hydroxy-(5Z)-dodecenoyl-CoA ⇌ H2O + Trans cis tetradeca 2 5 dienoyl CoA | cytosol | - | k141_45_63 or k141_73_5 | -
Acyl CoA dehydrogenase  cis tetradec 5 enoyl CoA | FAD + Cis tetradec 5 enoyl CoATetradecenoyl CoA n C141d5CoA ⇌ FADH2 + Trans cis tetradeca 2 5 dienoyl CoA | cytosol | - | k141_63_32 | -
3 hydroxyacyl CoA dehydratase  3 hydroxy  6Z  octadecenyl CoA | S 3 hydroxy 6Z octadecenyl CoA ⇌ H2O + Trans cis octadeca 2 6 dienoyl CoA | cytosol | - | k141_45_63 or k141_73_5 | -
Acyl CoA dehydrogenase  petroselenyl CoA | FAD + Petroselenic coenzyme A + 2 H+ ⇌ FADH2 + Trans cis octadeca 2 6 dienoyl CoA | cytosol | - | k141_63_32 | -
3 hydroxyacyl CoA dehydratase  3 hydroxy  4Z  hexadecenyl CoA | S 3 hydroxy 4Z hexadecenyl CoA ⇌ H2O + Trans cis hexadeca 2 4 dienoyl CoA | cytosol | - | k141_45_63 or k141_73_5 | -
Acyl CoA dehydrogenase  cis hexadec 4 enoyl CoA | FAD + Cis hexadec 4 enoyl CoA + H+ ⇌ FADH2 + Trans cis hexadeca 2 4 dienoyl CoA | cytosol | - | k141_63_32 | -
3 hydroxyacyl CoA dehydratase  3 hydroxy  9Z 12Z  octadec dienyl CoA | S 3 hydroxy 9Z 12Z octadecedienyl CoA ⇌ H2O + Trans cis cis octadeca 2 9 12 trienoyl CoA | cytosol | - | k141_45_63 or k141_73_5 | -
Acyl CoA dehydrogenase  linoleic coenzyme A | FAD + Linoleic coenzyme A ⇌ FADH2 + Trans cis cis octadeca 2 9 12 trienoyl CoA + 2 H+ | cytosol | - | k141_63_32 | -
3 hydroxyacyl CoA dehydratase  3 hydroxy  7Z 10Z  hexadec dienyl CoA | 3-hydroxy-(7Z,10Z)-hexadecadienoyl-CoA ⇌ H2O + Trans cis cis hexadeca 2 7 10 trienoyl CoA | cytosol | - | k141_45_63 or k141_73_5 | -
Acyl CoA dehydrogenase  cis cis hexadec 7 10 dienoyl CoA | FAD + Cis cis hexadec 7 10 dienoyl CoA ⇌ FADH2 + Trans cis cis hexadeca 2 7 10 trienoyl CoA | cytosol | - | k141_63_32 | -
3 hydroxyacyl CoA dehydratase  3 hydroxy  5Z 8Z  tetradec dienyl CoA | S 3 hydroxy 5Z 8Z tetradecedienyl CoA ⇌ H2O + Trans cis cis tetradec 2 5 8 trienoyl CoA | cytosol | - | k141_45_63 or k141_73_5 | -
Acyl CoA dehydrogenase  cis cis tetradec 5 8 dienoyl CoA | FAD + Cis cis tetradec 5 8 dienoyl CoA ⇌ FADH2 + Trans cis cis tetradec 2 5 8 trienoyl CoA | cytosol | - | k141_63_32 | -
3 hydroxyacyl CoA dehydratase  3 hydroxy  6Z  dodedecenyl CoA | S 3 hydroxy 6Z dodedecenyl CoA ⇌ Trans cis dodedec 2 6 dienoyl CoA + H2O | cytosol | - | k141_45_63 or k141_73_5 | -
3 hydroxyacyl CoA dehydratase  3 hydroxy  4Z  decenyl CoA | 3 Hydroxy 4Z decenoyl CoA ⇌ 2 trans 4 cis decadienoyl CoA + H2O | cytosol | - | k141_45_63 or k141_73_5 | -
2 4 dienoyl CoA reductase | 2 trans 4 cis decadienoyl CoA + H+ + NADPH → Trans-Dec-2-enoyl-CoA + NADP+ | cytosol | - | k141_102_46 | -
Acyl CoA dehydrogenase  4 cis decenoyl CoA | 4 cis decenoyl CoA + FAD + 2 H+ ⇌ 2 trans 4 cis decadienoyl CoA + FADH2 | cytosol | - | k141_63_32 | -
Fatty acid  CoA ligase  tetradecenoate | ATP + CoA + Tetradecenoate (n-C14:1) → AMP + Diphosphate + Tetradecenoyl-CoA (n-C14:1CoA) | cytosol | 6.2.1.3 | k141_112_109 or k141_32_43 or k141_42_167 | -
Fatty acid CoA ligase  octadecenoate transport via vectoral Co A coupling | ATP [cytosol] + CoA [cytosol] + H+ [periplasm] + Vaccenic acid [periplasm] → AMP [cytosol] + H+ [cytosol] + Diphosphate [cytosol] + Vaccenyl coenzyme A [cytosol] | several | - | k141_42_167 | -
Palmitoyl Coenzyme A Hydrolase | H2O + Vaccenyl coenzyme A → CoA + H+ + Vaccenic acid | cytosol | - | k141_123_42 | -
Fatty acid CoA ligase  petroselenic acid transport via vectoral Co A coupling | ATP [cytosol] + CoA [cytosol] + H+ [periplasm] + Petroselaidic acid [periplasm] → AMP [cytosol] + H+ [cytosol] + Diphosphate [cytosol] + Petroselenic coenzyme A [cytosol] | several | - | k141_42_167 | -
Fatty acid CoA ligase  linoleic acid transport via vectoral Co A coupling | ATP [cytosol] + CoA [cytosol] + H+ [periplasm] + Linoleic acid (all cis C18:2) n-6 [periplasm] → AMP [cytosol] + H+ [cytosol] + Linoleic coenzyme A [cytosol] + Diphosphate [cytosol] | several | - | k141_42_167 | -
Linoleoyl-CoA hydrolase (18:2(9Z,12Z)) | H2O + Linoleic coenzyme A → CoA + H+ + Linoleic acid (all cis C18:2) n-6 | cytosol | 3.1.2.2 | k141_123_42 | -
Fatty acid  CoA ligase  hexanoate | ATP + CoA + Hexanoate (n-C6:0) → AMP + Hexanoyl-CoA (n-C6:0CoA) + Diphosphate | cytosol | - | k141_42_167 | -
Fatty acid  CoA ligase  heptanoate transport via vectoral Co A coupling | ATP [cytosol] + CoA [cytosol] + H+ [periplasm] + Heptanoate [periplasm] → AMP [cytosol] + H+ [cytosol] + Heptanoyl-COA [cytosol] + Diphosphate [cytosol] | several | - | k141_42_167 | -
Acyl CoA dehydrogenase  heptanoyl CoA | FAD + Heptanoyl-COA + 2 H+ ⇌ FADH2 + Hep 2 enoyl CoA | cytosol | - | k141_63_32 | -
3 hydroxyacyl CoA dehydratase  3 hydroxyheptanoyl CoA | H2O + Hep 2 enoyl CoA ⇌ 3 Hydroxyheptanoyl CoA | cytosol | - | k141_45_63 or k141_73_5 | -
3 hydroxyacyl CoA dehydrogenase   3 oxoheptaryl CoA | 3 Hydroxyheptanoyl CoA + NAD+ → 3 oxoheptanoyl CoA + H+ + NADH | cytosol | - | k141_73_5 | -
Acetyl CoA C acyltransferase  3 oxoheptaryl CoA | 3 oxoheptanoyl CoA + CoA → Acetyl-CoA + Pentanoyl-CoA | cytosol | - | k141_34_28 or k141_73_6 | -
Fatty acid CoA thioesterase  pentanoate | H2O + Pentanoyl-CoA → CoA + H+ + Pentanoate | cytosol | - | k141_123_42 | -
Fatty acid  CoA ligase  pentanoate | ATP + CoA + Pentanoate → AMP + Diphosphate + Pentanoyl-CoA | cytosol | - | k141_42_167 | -
Fatty acid CoA thioesterase  heptanoate | H2O + Heptanoyl-COA → CoA + H+ + Heptanoate | cytosol | - | k141_123_42 | -
Acyl-CoA synthetase (7:0) | ATP + CoA + Heptanoate → AMP + Heptanoyl-COA + Diphosphate | cytosol | - | k141_42_167 | -
Fatty acid  CoA ligase  nonanoic acid transport via vectoral Co A coupling | ATP [cytosol] + CoA [cytosol] + H+ [periplasm] + Nonanoate [periplasm] → AMP [cytosol] + H+ [cytosol] + Nonanoyl CoA [cytosol] + Diphosphate [cytosol] | several | - | k141_42_167 | -
Acyl CoA dehydrogenase  nonanoyl CoA | FAD + Nonanoyl CoA ⇌ FADH2 + Nona 2 enoyl CoA + 2 H+ | cytosol | - | k141_63_32 | -
3 hydroxyacyl CoA dehydratase  3 hydroxynonanoyl CoA | H2O + Nona 2 enoyl CoA ⇌ 3 Hydroxynonanoyl CoA | cytosol | - | k141_45_63 or k141_73_5 | -
3 hydroxyacyl CoA dehydrogenase  3 oxononaryl CoA | 3 Hydroxynonanoyl CoA + NAD+ → 3 Oxononanoyl CoA + H+ + NADH | cytosol | - | k141_73_5 | -
Acetyl CoA C acyltransferase  3 oxononaryl CoA | 3 Oxononanoyl CoA + CoA → Acetyl-CoA + Heptanoyl-COA | cytosol | - | k141_34_28 or k141_73_6 | -
Fatty acid CoA thioesterase  nonanoate | H2O + Nonanoyl CoA → CoA + H+ + Nonanoate | cytosol | - | k141_123_42 | -
Fatty acid  CoA ligase  nonanoic acid | ATP + CoA + Nonanoate → AMP + Nonanoyl CoA + Diphosphate | cytosol | - | k141_42_167 | -
Fatty acid  CoA ligase  Phenyl decanoate transport via vectoral Co A coupling | ATP [cytosol] + CoA [cytosol] + H+ [periplasm] + 10 Phenyldecanoic acid [periplasm] → AMP [cytosol] + H+ [cytosol] + Phenyl Decanoyl CoA Phe C100CoA [cytosol] + Diphosphate [cytosol] | several | - | k141_42_167 | -
Acyl CoA dehydrogenase  Phenyldecanoyl CoA | FAD + Phenyl Decanoyl CoA Phe C100CoA + 2 H+ ⇌ FADH2 + Phenyl deca 2 enoyl CoA | cytosol | - | k141_63_32 | -
3 hydroxyacyl CoA dehydratase  3 hydroxyphenyldecanoyl CoA | H2O + Phenyl deca 2 enoyl CoA ⇌ 3 Hydroxyphenyldecanoyl CoA | cytosol | - | k141_45_63 or k141_73_5 | -
3 hydroxyacyl CoA dehydrogenase  3 oxophenydecanoyl CoA | 3 Hydroxyphenyldecanoyl CoA + NAD+ → 3 Oxophenyldecanoyl CoA + H+ + NADH | cytosol | - | k141_73_5 | -
Acetyl CoA C acyltransferase  3 oxophenyldecanoyl CoA | 3 Oxophenyldecanoyl CoA + CoA → Acetyl-CoA + Phenyl Octanoyl CoA Phe C80CoA | cytosol | - | k141_73_6 | -
Acyl CoA dehydrogenase  Phenyloctanoyl CoA | FAD + Phenyl Octanoyl CoA Phe C80CoA + 2 H+ ⇌ FADH2 + Phenyl octa 2 enoyl CoA | cytosol | - | k141_63_32 | -
3 hydroxyacyl CoA dehydratase  3 hydroxyphenyloctanoyl CoA | H2O + Phenyl octa 2 enoyl CoA ⇌ 3 Hydroxyphenyloctanoyl CoA | cytosol | - | k141_45_63 or k141_73_5 | -
3 hydroxyacyl CoA dehydrogenase  3 oxophenyoctanoyl CoA | 3 Hydroxyphenyloctanoyl CoA + NAD+ → 3 Oxophenyloctanoyl CoA + H+ + NADH | cytosol | - | k141_73_5 | -
Acetyl CoA C acyltransferase  3 oxophenyloctanoyl CoA | 3 Oxophenyloctanoyl CoA + CoA → Acetyl-CoA + Phenyl Hexanoyl CoA Phe C160CoA | cytosol | - | k141_73_6 | -
Acyl CoA dehydrogenase  Phenylhexanoyl CoA | FAD + Phenyl Hexanoyl CoA Phe C160CoA + 2 H+ ⇌ FADH2 + Phenyl hexa 2 enoyl CoA | cytosol | - | k141_63_32 | -
3 hydroxyacyl CoA dehydratase  3 hydroxyphenylhexanoyl CoA | H2O + Phenyl hexa 2 enoyl CoA ⇌ 3 Hydroxyphenylhexanoyl CoA | cytosol | - | k141_45_63 or k141_73_5 | -
3 hydroxyacyl CoA dehydrogenase  3 oxophenyhexanoyl CoA | 3 Hydroxyphenylhexanoyl CoA + NAD+ → 3 Oxophenylhexanoyl CoA + H+ + NADH | cytosol | - | k141_73_5 | -
Acetyl CoA C acyltransferase  3 oxophenylhexanoyl CoA | 3 Oxophenylhexanoyl CoA + CoA → Acetyl-CoA + 4 Phenyl butyryl CoA Phe C4CoA | cytosol | - | k141_73_6 | -
Acyl CoA dehydrogenase  Phenylbutyryl CoA | FAD + 4 Phenyl butyryl CoA Phe C4CoA + 2 H+ ⇌ FADH2 + 4 Phenyl but 2 enoyl CoA | cytosol | - | k141_63_32 | -
3 hydroxyacyl CoA dehydratase  3 hydroxyphenylbutyryl CoA | H2O + 4 Phenyl but 2 enoyl CoA ⇌ 3 Hydroxyphenylbutanoyl CoA | cytosol | - | k141_45_63 or k141_73_5 | -
3 hydroxyacyl CoA dehydrogenase  3 oxophenybutyryl CoA | 3 Hydroxyphenylbutanoyl CoA + NAD+ → 3 Oxophenylbutanoyl CoA + H+ + NADH | cytosol | - | k141_73_5 | -
Acetyl CoA C acyltransferase  3 oxophenylbutyryl CoA | 3 Oxophenylbutanoyl CoA + CoA → Acetyl-CoA + Phenylacetyl-CoA | cytosol | - | k141_73_6 | -
Fatty acid  CoA ligase  Phenyl pentanoate transport via vectoral Co A coupling | ATP [cytosol] + CoA [cytosol] + H+ [periplasm] + 5 phenylvaleric acid [periplasm] → AMP [cytosol] + H+ [cytosol] + Diphosphate [cytosol] + Phenyl Pentanoyl CoA Phe C50CoA [cytosol] | several | - | k141_42_167 | -
Acyl CoA dehydrogenase  Phenylpentanoyl CoA | FAD + Phenyl Pentanoyl CoA Phe C50CoA + 2 H+ ⇌ FADH2 + Phenyl pent 2 enoyl CoA | cytosol | - | k141_63_32 | -
3 hydroxyacyl CoA dehydratase  3 hydroxyphenylpentanoyl CoA | H2O + Phenyl pent 2 enoyl CoA ⇌ 3 Hydroxyphenylpentanoyl CoA | cytosol | - | k141_45_63 or k141_73_5 | -
3 hydroxyacyl CoA dehydrogenase  3 oxophenypentanoyl CoA | 3 Hydroxyphenylpentanoyl CoA + NAD+ → 3 Oxophenylpentanoyl CoA + H+ + NADH | cytosol | - | k141_73_5 | -
Acetyl CoA C acyltransferase  3 oxophenylpentaoyl CoA | 3 Oxophenylpentanoyl CoA + CoA → Acetyl-CoA + 3 Phenyl propionyl CoA Phe C30 CoA | cytosol | - | k141_73_6 | -
Acyl CoA dehydrogenase  Phenylpropionyl CoA | FAD + 3 Phenyl propionyl CoA Phe C30 CoA + 2 H+ ⇌ Cinnamoyl CoA + FADH2 | cytosol | - | k141_63_32 | -
Cinnamoyl CoA Hydrolase | Cinnamoyl CoA + H2O → Trans-Cinnamate + CoA + H+ | cytosol | - | - | -
Fatty acid  CoA ligase  Phenyl hexanoate transport via vectoral Co A coupling | ATP [cytosol] + CoA [cytosol] + H+ [periplasm] + 6 Phenylhexanoic acid [periplasm] → AMP [cytosol] + H+ [cytosol] + Phenyl Hexanoyl CoA Phe C160CoA [cytosol] + Diphosphate [cytosol] | several | - | k141_42_167 | -
Fatty acid  CoA ligase  Phenyl heptanoate transport via vectoral Co A coupling | ATP [cytosol] + CoA [cytosol] + H+ [periplasm] + 7 Phenylheptanoic acid [periplasm] → AMP [cytosol] + H+ [cytosol] + Phenyl Heptanoyl CoA Phe C70CoA [cytosol] + Diphosphate [cytosol] | several | - | k141_42_167 | -
Acyl CoA dehydrogenase  Phenylheptanoyl CoA | FAD + Phenyl Heptanoyl CoA Phe C70CoA + 2 H+ ⇌ FADH2 + Phenyl hepta 2 enoyl CoA | cytosol | - | k141_63_32 | -
3 hydroxyacyl CoA dehydratase  3 hydroxyphenylheptanoyl CoA | H2O + Phenyl hepta 2 enoyl CoA ⇌ 3 Hydroxyphenylheptanoyl CoA | cytosol | - | k141_45_63 or k141_73_5 | -
3 hydroxyacyl CoA dehydrogenase  3 oxophenyheptanoyl CoA | 3 Hydroxyphenylheptanoyl CoA + NAD+ → 3 Oxophenylheptanoyl CoA + H+ + NADH | cytosol | - | k141_73_5 | -
Acetyl CoA C acyltransferase  3 oxophenylheptanoyl CoA | 3 Oxophenylheptanoyl CoA + CoA → Acetyl-CoA + Phenyl Pentanoyl CoA Phe C50CoA | cytosol | - | k141_73_6 | -
Fatty acid  CoA ligase  Phenyl octanoate transport via vectoral Co A coupling | ATP [cytosol] + CoA [cytosol] + H+ [periplasm] + 8 Phenyloctanoic acid [periplasm] → AMP [cytosol] + H+ [cytosol] + Phenyl Octanoyl CoA Phe C80CoA [cytosol] + Diphosphate [cytosol] | several | - | k141_42_167 | -
Fatty acid  CoA ligase  Phenyl nonanoate transport via vectoral Co A coupling | ATP [cytosol] + CoA [cytosol] + H+ [periplasm] + 9 Phenylnonanoic acid [periplasm] → AMP [cytosol] + H+ [cytosol] + Phenyl nonanoyl CoA Phe C90CoA [cytosol] + Diphosphate [cytosol] | several | - | k141_42_167 | -
Acyl CoA dehydrogenase  Phenylnonanoyl CoA | FAD + Phenyl nonanoyl CoA Phe C90CoA + 2 H+ ⇌ FADH2 + Phenyl nona 2 enoyl CoA | cytosol | - | k141_63_32 | -
3 hydroxyacyl CoA dehydratase  3 hydroxyphenylnonanoyl CoA | H2O + Phenyl nona 2 enoyl CoA ⇌ 3 Hydroxyphenylnonanoyl CoA | cytosol | - | k141_45_63 or k141_73_5 | -
3 hydroxyacyl CoA dehydrogenase  3 oxophenynonanoyl CoA | 3 Hydroxyphenylnonanoyl CoA + NAD+ → 3 Oxophenylnonanoyl CoA + H+ + NADH | cytosol | - | k141_73_5 | -
Acetyl CoA C acyltransferase  3 oxophenylnonanoyl CoA | 3 Oxophenylnonanoyl CoA + CoA → Acetyl-CoA + Phenyl Heptanoyl CoA Phe C70CoA | cytosol | - | k141_73_6 | -
Fatty acid  CoA ligase  6 acetylthiohexanoate transport via vectoral Co A coupling | 6 acetylthiohexanoic acid [periplasm] + ATP [cytosol] + CoA [cytosol] + H+ [periplasm] → 6 Acetylthiohexanoyl CoA [cytosol] + AMP [cytosol] + H+ [cytosol] + Diphosphate [cytosol] | several | - | k141_42_167 | -
Acyl CoA dehydrogenase  6 acetylthiohexanoyl CoA | 6 Acetylthiohexanoyl CoA + FAD + 2 H+ ⇌ 6 acetylthiohex 2 enoyl CoA + FADH2 | cytosol | - | k141_63_32 | -
3 hydroxyacyl CoA dehydratase  3 hydroxy 6 acetylthiohexanoyl CoA | 6 acetylthiohex 2 enoyl CoA + H2O ⇌ 3 Hydroxy 6 acetylthiohexanoyl CoA | cytosol | - | k141_45_63 or k141_73_5 | -
3 hydroxyacyl CoA dehydrogenase  3 oxo 6acetylthiohexanoyl CoA | 3 Hydroxy 6 acetylthiohexanoyl CoA + NAD+ → 3 Oxo 6 acetylthiohexanoyl CoA + H+ + NADH | cytosol | - | k141_73_5 | -
Acetyl CoA C acyltransferase  3 oxo 6 acetylthiohexanoyl CoA | 3 Oxo 6 acetylthiohexanoyl CoA + CoA → 4 Acetylthiobutanoyl CoA + Acetyl-CoA | cytosol | - | k141_34_28 or k141_73_6 | -
Acyl CoA dehydrogenase  4 acetylthiobutanoyl CoA | 4 Acetylthiobutanoyl CoA + FAD + 2 H+ ⇌ 4 acetylthiobut 2 enoyl CoA + FADH2 | cytosol | - | k141_63_32 | -
3 hydroxyacyl CoA dehydratase  3 hydroxy 4 acetylthiobutanoyl CoA | 4 acetylthiobut 2 enoyl CoA + H2O ⇌ 3 Hydroxy 4 acetylthiobutanyl CoA | cytosol | - | k141_45_63 or k141_73_5 | -
3 hydroxyacyl CoA dehydrogenase  3 oxo  11Z  octadecenyl CoA | 3 hydroxy 11Z octadecenyl CoA + NAD+ → 3 oxo 11Z octadecenyl CoA + H+ + NADH | cytosol | - | k141_73_5 | -
Acetyl CoA C acyltransferase  cis hexadec 9 enoyl CoA | 3 oxo 11Z octadecenyl CoA + CoA → Acetyl-CoA + Hexadecenoyl-CoA (n-C16:1CoA) | cytosol | - | k141_34_28 or k141_73_6 | -
3 hydroxyacyl CoA dehydrogenase  3 oxo  9Z  hexadecenyl CoA | S 3 hydroxy 9Z hexadecenyl CoA + NAD+ → 3 oxo 9Z hexadecenyl CoA + H+ + NADH | cytosol | - | k141_73_5 | -
Acetyl CoA C acyltransferase  cis tetradec 7 enoyl CoA | 3 oxo 9Z hexadecenyl CoA + CoA → Acetyl-CoA + Tetradecenoyl-CoA (n-C14:1CoA) | cytosol | - | k141_34_28 or k141_73_6 | -
3 hydroxyacyl CoA dehydrogenase  3 oxo  7Z  tetradecenyl CoA | S 3 hydroxy 7Z tetradecenyl CoA + NAD+ → 3 oxo 7Z tetradecenyl CoA + H+ + NADH | cytosol | - | k141_73_5 | -
Acetyl CoA C acyltransferase  cis dodedec 5 enoyl CoA  C121d5 | 3 oxo 7Z tetradecenyl CoA + CoA → Acetyl-CoA + Cis dodedec 5 enoyl CoA | cytosol | - | k141_34_28 or k141_73_6 | -
3 hydroxyacyl CoA dehydrogenase  3 oxo  5Z  dodedecenyl CoA | S 3 hydroxy 5Z dodedecenyl CoA + NAD+ → 3 oxo 5Z dodedecenyl CoA + H+ + NADH | cytosol | - | k141_73_5 | -
Acetyl CoA C acyltransferase  cis dec 3 enoyl CoA  C101d3 | 3 oxo 5Z dodedecenyl CoA + CoA → Acetyl-CoA + 1-decanoyl-CoA | cytosol | - | k141_34_28 or k141_73_6 | -
Decenyl coa cis trans isomerization  cis dec 3 enoyl CoA | 1-decanoyl-CoA → Trans-Dec-2-enoyl-CoA + H+ | cytosol | - | k141_73_5 | -
3 hydroxyacyl CoA dehydrogenase  3 oxo  9Z  octadecenyl CoA | S 3 hydroxy 9Z octadecenyl CoA + NAD+ → 3 oxo 9Z octadecenyl CoA + H+ + NADH | cytosol | - | k141_73_5 | -
Acetyl CoA C acyltransferase  cis hexadec 7 enoyl CoA | 3 oxo 9Z octadecenyl CoA + CoA → Acetyl-CoA + Cis hexadec 7 enoyl CoA | cytosol | - | k141_34_28 or k141_73_6 | -
3 hydroxyacyl CoA dehydrogenase  3 oxo  7Z  hexadecenyl CoA | S 3 hydroxy 7Z hexadecenyl CoA + NAD+ → 3 oxo 7Z hexadecenyl CoA + H+ + NADH | cytosol | - | k141_73_5 | -
Acetyl CoA C acyltransferase  cis tetradec 5 enoyl CoA | 3 oxo 7Z hexadecenyl CoA + CoA → Acetyl-CoA + Cis tetradec 5 enoyl CoATetradecenoyl CoA n C141d5CoA | cytosol | - | k141_34_28 or k141_73_6 | -
3 hydroxyacyl CoA dehydrogenase  3 oxo  5Z  tetradecenyl CoA | 3-hydroxy-(5Z)-dodecenoyl-CoA + NAD+ → 3 oxo 5Z tetradecenyl CoA + H+ + NADH | cytosol | - | k141_73_5 | -
Acetyl CoA C acyltransferase  cis dodedec 3 enoyl CoA  C121d3 | 3 oxo 5Z tetradecenyl CoA + CoA → Acetyl-CoA + Cis dodedec 3 enoyl CoAdodedecenoyl CoA n C121d3CoA | cytosol | - | k141_34_28 or k141_73_6 | -
Dodecenyl coa cis trans isomerization  cis dodec 3 enoyl CoA | Cis dodedec 3 enoyl CoAdodedecenoyl CoA n C121d3CoA → Trans-Dodec-2-enoyl-CoA | cytosol | - | k141_73_5 | -
3 hydroxyacyl CoA dehydrogenase  3 oxo  6Z  octadecenyl CoA | S 3 hydroxy 6Z octadecenyl CoA + NAD+ → 3 oxo 6Z octadecenyl CoA + H+ + NADH | cytosol | - | k141_73_5 | -
Acetyl CoA C acyltransferase  cis hexadec 4 enoyl CoA | 3 oxo 6Z octadecenyl CoA + CoA → Acetyl-CoA + Cis hexadec 4 enoyl CoA | cytosol | - | k141_34_28 or k141_73_6 | -
3 hydroxyacyl CoA dehydrogenase  3 oxo  4Z  hexadecenyl CoA | S 3 hydroxy 4Z hexadecenyl CoA + NAD+ → 3 oxo 4Z hexadecenyl CoA + H+ + NADH | cytosol | - | k141_73_5 | -
Acetyl CoA C acyltransferase  cis tetradec 2 enoyl CoA | 3 oxo 4Z hexadecenyl CoA + CoA → Acetyl-CoA + Cis tetradec 2 enoyl CoATetradecenoyl CoA n C141 2Z CoA | cytosol | - | k141_34_28 or k141_73_6 | -
Cis trans enoyl CoA isomerase  cis tetradec 2 enoyl CoA | Cis tetradec 2 enoyl CoATetradecenoyl CoA n C141 2Z CoA ⇌ Trans-Tetradec-2-enoyl-CoA | cytosol | - | - | -
3 hydroxyacyl CoA dehydrogenase  3 oxo  9Z 12Z  octadec dienyl CoA | S 3 hydroxy 9Z 12Z octadecedienyl CoA + NAD+ → 3 oxo 9Z 12Z octadec dienyl CoA + H+ + NADH | cytosol | - | k141_73_5 | -
Acetyl CoA C acyltransferase  cis cis hexadec 7 10 dienoyl CoA | 3 oxo 9Z 12Z octadec dienyl CoA + CoA → Acetyl-CoA + Cis cis hexadec 7 10 dienoyl CoA | cytosol | - | k141_34_28 or k141_73_6 | -
3 hydroxyacyl CoA dehydrogenase  3 oxo  7Z 10Z  hexadec dienyl CoA | 3-hydroxy-(7Z,10Z)-hexadecadienoyl-CoA + NAD+ → 3-oxo-(7Z,10Z)-hexadecadienoyl-CoA + H+ + NADH | cytosol | - | k141_73_5 | -
Acetyl CoA C acyltransferase  cis cis tetradec 5 8 dienoyl CoA | 3-oxo-(7Z,10Z)-hexadecadienoyl-CoA + CoA → Acetyl-CoA + Cis cis tetradec 5 8 dienoyl CoA | cytosol | - | k141_34_28 or k141_73_6 | -
3 hydroxyacyl CoA dehydrogenase  3 oxo  5Z 8Z  tetradec dienyl CoA | S 3 hydroxy 5Z 8Z tetradecedienyl CoA + NAD+ → 3 oxo 5Z 8Z tetradec dienyl CoA + H+ + NADH | cytosol | - | k141_73_5 | -
Acetyl CoA C acyltransferase  cis cis dodedec 3 6 dienoyl CoA | 3 oxo 5Z 8Z tetradec dienyl CoA + CoA → Acetyl-CoA + Cis cis dodedec 3 6 dienoyl CoA | cytosol | - | k141_34_28 or k141_73_6 | -
Cis trans isomerization  cis trans isomerization  3Z 6Z dodec dienoyl CoA | Cis cis dodedec 3 6 dienoyl CoA → Trans cis dodedec 2 6 dienoyl CoA | cytosol | - | k141_73_5 | -
3 hydroxyacyl CoA dehydrogenase  3 oxo  6Z  dodedecenyl CoA | S 3 hydroxy 6Z dodedecenyl CoA + NAD+ → 3 oxo 6Z dodedecenyl CoA + H+ + NADH | cytosol | - | k141_73_5 | -
Acetyl CoA C acyltransferase  4 cis decenoyl CoA | 3 oxo 6Z dodedecenyl CoA + CoA → Acetyl-CoA + 4 cis decenoyl CoA | cytosol | - | k141_34_28 or k141_73_6 | -
3 hydroxyacyl CoA dehydrogenase  3 oxo  4Z  decenyl CoA | 3 Hydroxy 4Z decenoyl CoA + NAD+ → 3 oxo 4Z decenoyl CoA + H+ + NADH | cytosol | - | k141_73_5 | -

Genes: k141_73_5, k141_102_46, k141_63_32, k141_45_63, k141_123_42, k141_112_109, k141_32_43, k141_42_167, k141_112_90, k141_66_144, k141_112_151, k141_74_65, k141_34_28, k141_73_6